modelKMX_PHO (edkerk/pcSecYeastSpecies): Transport (part 58 of 101)
Organism: an organism or community that the file does not name
21476 reactions and 269 genes.
The model file names no subsystems; reactions are grouped by the subsystem or pathway that their identifiers have in BiGG, VMH, KEGG or MetaCyc, so a group may be only a fragment of its pathway.

- 2 H2O [cytoplasm] + 2 GTP [cytoplasm] + KLMA 40592 M8 GNG G4 mature[Golgi] [Golgi] → 2 H+ [cytoplasm] + 2 phosphate [cytoplasm] + 2 GDP [cytoplasm] + KLMA 40592 M8 GNG G4 mature COPI G1 [cytoplasm]. KLMA 40592 M8 GNG G4 mature GLER COPI formation Arf1p Gea1p Gea2p Rer1p Erd2p Cop1p Sec26p Sec27p Sec21p Ret2p Sec28p Ret3p, no gene assigned.
- KLMA 40592 M8 GNG G4 mature COPI G1 [cytoplasm] → KLMA_40592_mature [endoplasmic reticulum]. KLMA 40592 M8 GNG G4 mature GLER COPI uncoating and fission Rer1p Ret2p Cop1p Sec27p Sec21p Bet1p, no gene assigned.
- KLMA_40592_mature [endoplasmic reticulum] → KLMA_40592_folding [endoplasmic reticulum membrane]. KLMA_40592_M8_GNG_G4_mature_GLER3_final demand, no gene assigned.
- KLMA_40592_folding [endoplasmic reticulum membrane] → r 1173 5 fwd complex [cytoplasm]. r_1173_5_fwd_complex_formation, no gene assigned.
- KLMA_40592_folding [endoplasmic reticulum membrane] → r 1173 5 rvs complex [cytoplasm]. r_1173_5_rvs_complex_formation, no gene assigned.
- KLMA 40624 peptide [cytoplasm] → KLMA 40624 peptide [mitochondrion]. Importing KLMA_40624 into m, no gene assigned.
- KLMA 40624 subunit [mitochondrion] → KLMA 40624 subunit [cytoplasm]. export KLMA_40624 subunit from m, no gene assigned.
- H2O [cytoplasm] + KLMA 40627 translocate 3 [cytoplasm] → KLMA_40627 [endoplasmic reticulum] + KLMA_40627_sp [endoplasmic reticulum]. KLMA_40627 Signal peptidase, no gene assigned.
- 3 Glucose(3)Mannose(9)GlucoseNAc(2)-PP-dolichol [endoplasmic reticulum] + KLMA_40627 [endoplasmic reticulum] → 3 dolichyl phosphate[endoplasmic reticulum] + KLMA_40627_G3M9 [endoplasmic reticulum]. KLMA_40627_ERNG_NG_OSTC_complex ER N-glycosylation, no gene assigned.
- KLMA_40627_sp [endoplasmic reticulum] → KLMA 40627 sp [cytoplasm]. KLMA_40627_export sp to cytosol, no gene assigned.
- 8 Ubiquitin for Transfer [cytoplasm] + KLMA_40627_M9_misf_G5 [endoplasmic reticulum] → 8 Ubiquitin [cytoplasm] + KLMA 40627 M9 misf G6 [cytoplasm]. KLMA_40627_M9_Survaliancecplx formation of misfoled protein_Yos9p_Hrd1p_Hrd3p, no gene assigned.
- KLMA 40627 M9 misf G6 [cytoplasm] → 6 N-acetyl-alpha-D-glucosamine 1-phosphate [cytoplasm] + 21 D-mannose [endoplasmic reticulum] + KLMA 40627 misfolding [cytoplasm]. KLMA 40627 M9 ERAD sec Dsk2p Rad23p Png1p Uba1p complex, no gene assigned.
- H2O [cytoplasm] + GTP [cytoplasm] + KLMA 40627 M8 GNG G4 mature[Golgi] [Golgi] → H+ [cytoplasm] + phosphate [cytoplasm] + GDP [cytoplasm] + KLMA_40627_folding [cell envelope]. KLMA 40627 M8 GNG G4 mature LDSV Arf1p Sec3p Sec5p Sec6p Sec8p Sec10p Sec15p Exo70p Exo84p Sec4p Chc1p Clc1p, no gene assigned.
- KLMA_40627_folding [cell envelope] → r 1414 5 fwd complex [cytoplasm]. r_1414_5_fwd_complex_formation, no gene assigned.
- KLMA_40627_folding [cell envelope] → r 1414 5 rvs complex [cytoplasm]. r_1414_5_rvs_complex_formation, no gene assigned.
- KLMA_40627_folding [cell envelope] → r 1415 7 fwd complex [cytoplasm]. r_1415_7_fwd_complex_formation, no gene assigned.
- KLMA_40627_folding [cell envelope] → r 1415 7 rvs complex [cytoplasm]. r_1415_7_rvs_complex_formation, no gene assigned.
- KLMA_40627_folding [cell envelope] → r 1435 7 fwd complex [cytoplasm]. r_1435_7_fwd_complex_formation, no gene assigned.
- KLMA_40627_folding [cell envelope] → r 1435 7 rvs complex [cytoplasm]. r_1435_7_rvs_complex_formation, no gene assigned.
- KLMA_40627_folding [cell envelope] → r 1436 7 fwd complex [cytoplasm]. r_1436_7_fwd_complex_formation, no gene assigned.
- KLMA_40627_folding [cell envelope] → r 1436 7 rvs complex [cytoplasm]. r_1436_7_rvs_complex_formation, no gene assigned.
- KLMA_40627_folding [cell envelope] → r 1441 7 fwd complex [cytoplasm]. r_1441_7_fwd_complex_formation, no gene assigned.
- KLMA_40627_folding [cell envelope] → r 1441 7 rvs complex [cytoplasm]. r_1441_7_rvs_complex_formation, no gene assigned.
- KLMA_40627_folding [cell envelope] → r 1447 5 fwd complex [cytoplasm]. r_1447_5_fwd_complex_formation, no gene assigned.
- KLMA_40627_folding [cell envelope] → r 1447 5 rvs complex [cytoplasm]. r_1447_5_rvs_complex_formation, no gene assigned.
- KLMA_40627_folding [cell envelope] → r 1459 7 fwd complex [cytoplasm]. r_1459_7_fwd_complex_formation, no gene assigned.
- KLMA_40627_folding [cell envelope] → r 1459 7 rvs complex [cytoplasm]. r_1459_7_rvs_complex_formation, no gene assigned.
- KLMA_40627_folding [cell envelope] → r 1460 8 fwd complex [cytoplasm]. r_1460_8_fwd_complex_formation, no gene assigned.
- KLMA_40627_folding [cell envelope] → r 1460 8 rvs complex [cytoplasm]. r_1460_8_rvs_complex_formation, no gene assigned.
- KLMA_40627_folding [cell envelope] → r 1471 7 fwd complex [cytoplasm]. r_1471_7_fwd_complex_formation, no gene assigned.
- KLMA_40627_folding [cell envelope] → r 1471 7 rvs complex [cytoplasm]. r_1471_7_rvs_complex_formation, no gene assigned.
- KLMA_40627_folding [cell envelope] → r 1472 7 fwd complex [cytoplasm]. r_1472_7_fwd_complex_formation, no gene assigned.
- KLMA_40627_folding [cell envelope] → r 1472 7 rvs complex [cytoplasm]. r_1472_7_rvs_complex_formation, no gene assigned.
- KLMA_40627_folding [cell envelope] → r 1479 7 fwd complex [cytoplasm]. r_1479_7_fwd_complex_formation, no gene assigned.
- KLMA_40627_folding [cell envelope] → r 1479 7 rvs complex [cytoplasm]. r_1479_7_rvs_complex_formation, no gene assigned.
- KLMA_40627_folding [cell envelope] → r 1489 7 complex [cytoplasm]. r_1489_7_complex_formation, no gene assigned.
- KLMA_40627_folding [cell envelope] → r 1490 9 fwd complex [cytoplasm]. r_1490_9_fwd_complex_formation, no gene assigned.
- KLMA_40627_folding [cell envelope] → r 1490 9 rvs complex [cytoplasm]. r_1490_9_rvs_complex_formation, no gene assigned.
- KLMA_40627_folding [cell envelope] → r 1492 5 fwd complex [cytoplasm]. r_1492_5_fwd_complex_formation, no gene assigned.
- KLMA_40627_folding [cell envelope] → r 1492 5 rvs complex [cytoplasm]. r_1492_5_rvs_complex_formation, no gene assigned.
- KLMA_40627_folding [cell envelope] → r 1493 7 fwd complex [cytoplasm]. r_1493_7_fwd_complex_formation, no gene assigned.
- KLMA_40627_folding [cell envelope] → r 1493 7 rvs complex [cytoplasm]. r_1493_7_rvs_complex_formation, no gene assigned.
- KLMA_40627_folding [cell envelope] → r 1494 7 fwd complex [cytoplasm]. r_1494_7_fwd_complex_formation, no gene assigned.
- KLMA_40627_folding [cell envelope] → r 1494 7 rvs complex [cytoplasm]. r_1494_7_rvs_complex_formation, no gene assigned.
- KLMA_40627_folding [cell envelope] → r 1584 6 fwd complex [cytoplasm]. r_1584_6_fwd_complex_formation, no gene assigned.
- KLMA_40627_folding [cell envelope] → r 1584 6 rvs complex [cytoplasm]. r_1584_6_rvs_complex_formation, no gene assigned.
- KLMA_40627_folding [cell envelope] → r 1643 6 fwd complex [cytoplasm]. r_1643_6_fwd_complex_formation, no gene assigned.
- KLMA_40627_folding [cell envelope] → r 1643 6 rvs complex [cytoplasm]. r_1643_6_rvs_complex_formation, no gene assigned.
- KLMA_40627_folding [cell envelope] → r 1644 5 fwd complex [cytoplasm]. r_1644_5_fwd_complex_formation, no gene assigned.
- KLMA_40627_folding [cell envelope] → r 1644 5 rvs complex [cytoplasm]. r_1644_5_rvs_complex_formation, no gene assigned.
- KLMA_40627_folding [cell envelope] → r 1658 5 fwd complex [cytoplasm]. r_1658_5_fwd_complex_formation, no gene assigned.
- KLMA_40627_folding [cell envelope] → r 1658 5 rvs complex [cytoplasm]. r_1658_5_rvs_complex_formation, no gene assigned.
- KLMA_40627_folding [cell envelope] → r 1661 5 fwd complex [cytoplasm]. r_1661_5_fwd_complex_formation, no gene assigned.
- KLMA_40627_folding [cell envelope] → r 1661 5 rvs complex [cytoplasm]. r_1661_5_rvs_complex_formation, no gene assigned.
- KLMA_40627_folding [cell envelope] → r 1666 5 fwd complex [cytoplasm]. r_1666_5_fwd_complex_formation, no gene assigned.
- KLMA_40627_folding [cell envelope] → r 1666 5 rvs complex [cytoplasm]. r_1666_5_rvs_complex_formation, no gene assigned.
- H2O [cytoplasm] + KLMA 50001 translocate 3 [cytoplasm] → KLMA_50001 [endoplasmic reticulum] + KLMA_50001_sp [endoplasmic reticulum]. KLMA_50001 Signal peptidase, no gene assigned.
- 3 Glucose(3)Mannose(9)GlucoseNAc(2)-PP-dolichol [endoplasmic reticulum] + KLMA_50001 [endoplasmic reticulum] → 3 dolichyl phosphate[endoplasmic reticulum] + KLMA_50001_G3M9 [endoplasmic reticulum]. KLMA_50001_ERNG_NG_OSTC_complex ER N-glycosylation, no gene assigned.
- KLMA_50001_sp [endoplasmic reticulum] → KLMA 50001 sp [cytoplasm]. KLMA_50001_export sp to cytosol, no gene assigned.
- 8 Ubiquitin for Transfer [cytoplasm] + KLMA_50001_M9_misf_G5 [endoplasmic reticulum] → 8 Ubiquitin [cytoplasm] + KLMA 50001 M9 misf G6 [cytoplasm]. KLMA_50001_M9_Survaliancecplx formation of misfoled protein_Yos9p_Hrd1p_Hrd3p, no gene assigned.
- KLMA 50001 M9 misf G6 [cytoplasm] → 6 N-acetyl-alpha-D-glucosamine 1-phosphate [cytoplasm] + 21 D-mannose [endoplasmic reticulum] + KLMA 50001 misfolding [cytoplasm]. KLMA 50001 M9 ERAD sec Dsk2p Rad23p Png1p Uba1p complex, no gene assigned.
- H2O [cytoplasm] + GTP [cytoplasm] + KLMA 50001 M8 GNG G4 mature[Golgi] [Golgi] → H+ [cytoplasm] + phosphate [cytoplasm] + GDP [cytoplasm] + KLMA_50001_folding [cell envelope]. KLMA 50001 M8 GNG G4 mature LDSV Arf1p Sec3p Sec5p Sec6p Sec8p Sec10p Sec15p Exo70p Exo84p Sec4p Chc1p Clc1p, no gene assigned.
- KLMA_50001_folding [cell envelope] → r 1415 11 fwd complex [cytoplasm]. r_1415_11_fwd_complex_formation, no gene assigned.
- KLMA_50001_folding [cell envelope] → r 1415 11 rvs complex [cytoplasm]. r_1415_11_rvs_complex_formation, no gene assigned.
- KLMA_50001_folding [cell envelope] → r 1425 8 fwd complex [cytoplasm]. r_1425_8_fwd_complex_formation, no gene assigned.
- KLMA_50001_folding [cell envelope] → r 1425 8 rvs complex [cytoplasm]. r_1425_8_rvs_complex_formation, no gene assigned.
- KLMA_50001_folding [cell envelope] → r 1435 11 fwd complex [cytoplasm]. r_1435_11_fwd_complex_formation, no gene assigned.
- KLMA_50001_folding [cell envelope] → r 1435 11 rvs complex [cytoplasm]. r_1435_11_rvs_complex_formation, no gene assigned.
- KLMA_50001_folding [cell envelope] → r 1436 11 fwd complex [cytoplasm]. r_1436_11_fwd_complex_formation, no gene assigned.
- KLMA_50001_folding [cell envelope] → r 1436 11 rvs complex [cytoplasm]. r_1436_11_rvs_complex_formation, no gene assigned.
- KLMA_50001_folding [cell envelope] → r 1441 11 fwd complex [cytoplasm]. r_1441_11_fwd_complex_formation, no gene assigned.
- KLMA_50001_folding [cell envelope] → r 1441 11 rvs complex [cytoplasm]. r_1441_11_rvs_complex_formation, no gene assigned.
- KLMA_50001_folding [cell envelope] → r 1452 8 fwd complex [cytoplasm]. r_1452_8_fwd_complex_formation, no gene assigned.
- KLMA_50001_folding [cell envelope] → r 1452 8 rvs complex [cytoplasm]. r_1452_8_rvs_complex_formation, no gene assigned.
- KLMA_50001_folding [cell envelope] → r 1453 11 fwd complex [cytoplasm]. r_1453_11_fwd_complex_formation, no gene assigned.
- KLMA_50001_folding [cell envelope] → r 1453 11 rvs complex [cytoplasm]. r_1453_11_rvs_complex_formation, no gene assigned.
- KLMA_50001_folding [cell envelope] → r 1455 7 fwd complex [cytoplasm]. r_1455_7_fwd_complex_formation, no gene assigned.
- KLMA_50001_folding [cell envelope] → r 1455 7 rvs complex [cytoplasm]. r_1455_7_rvs_complex_formation, no gene assigned.
- KLMA_50001_folding [cell envelope] → r 1457 7 fwd complex [cytoplasm]. r_1457_7_fwd_complex_formation, no gene assigned.
- KLMA_50001_folding [cell envelope] → r 1457 7 rvs complex [cytoplasm]. r_1457_7_rvs_complex_formation, no gene assigned.
- KLMA_50001_folding [cell envelope] → r 1458 11 fwd complex [cytoplasm]. r_1458_11_fwd_complex_formation, no gene assigned.
- KLMA_50001_folding [cell envelope] → r 1458 11 rvs complex [cytoplasm]. r_1458_11_rvs_complex_formation, no gene assigned.
- KLMA_50001_folding [cell envelope] → r 1459 11 fwd complex [cytoplasm]. r_1459_11_fwd_complex_formation, no gene assigned.
- KLMA_50001_folding [cell envelope] → r 1459 11 rvs complex [cytoplasm]. r_1459_11_rvs_complex_formation, no gene assigned.
- KLMA_50001_folding [cell envelope] → r 1460 12 fwd complex [cytoplasm]. r_1460_12_fwd_complex_formation, no gene assigned.
- KLMA_50001_folding [cell envelope] → r 1460 12 rvs complex [cytoplasm]. r_1460_12_rvs_complex_formation, no gene assigned.
- KLMA_50001_folding [cell envelope] → r 1464 12 fwd complex [cytoplasm]. r_1464_12_fwd_complex_formation, no gene assigned.
- KLMA_50001_folding [cell envelope] → r 1464 12 rvs complex [cytoplasm]. r_1464_12_rvs_complex_formation, no gene assigned.
- KLMA_50001_folding [cell envelope] → r 1465 11 fwd complex [cytoplasm]. r_1465_11_fwd_complex_formation, no gene assigned.
- KLMA_50001_folding [cell envelope] → r 1465 11 rvs complex [cytoplasm]. r_1465_11_rvs_complex_formation, no gene assigned.
- KLMA_50001_folding [cell envelope] → r 1467 8 fwd complex [cytoplasm]. r_1467_8_fwd_complex_formation, no gene assigned.
- KLMA_50001_folding [cell envelope] → r 1467 8 rvs complex [cytoplasm]. r_1467_8_rvs_complex_formation, no gene assigned.
- KLMA_50001_folding [cell envelope] → r 1468 11 fwd complex [cytoplasm]. r_1468_11_fwd_complex_formation, no gene assigned.
- KLMA_50001_folding [cell envelope] → r 1468 11 rvs complex [cytoplasm]. r_1468_11_rvs_complex_formation, no gene assigned.
- KLMA_50001_folding [cell envelope] → r 1469 11 fwd complex [cytoplasm]. r_1469_11_fwd_complex_formation, no gene assigned.
- KLMA_50001_folding [cell envelope] → r 1469 11 rvs complex [cytoplasm]. r_1469_11_rvs_complex_formation, no gene assigned.
- KLMA_50001_folding [cell envelope] → r 1471 11 fwd complex [cytoplasm]. r_1471_11_fwd_complex_formation, no gene assigned.
- KLMA_50001_folding [cell envelope] → r 1471 11 rvs complex [cytoplasm]. r_1471_11_rvs_complex_formation, no gene assigned.
- KLMA_50001_folding [cell envelope] → r 1472 11 fwd complex [cytoplasm]. r_1472_11_fwd_complex_formation, no gene assigned.
- KLMA_50001_folding [cell envelope] → r 1472 11 rvs complex [cytoplasm]. r_1472_11_rvs_complex_formation, no gene assigned.
- KLMA_50001_folding [cell envelope] → r 1473 11 fwd complex [cytoplasm]. r_1473_11_fwd_complex_formation, no gene assigned.
- KLMA_50001_folding [cell envelope] → r 1473 11 rvs complex [cytoplasm]. r_1473_11_rvs_complex_formation, no gene assigned.
- KLMA_50001_folding [cell envelope] → r 1474 11 fwd complex [cytoplasm]. r_1474_11_fwd_complex_formation, no gene assigned.
- KLMA_50001_folding [cell envelope] → r 1474 11 rvs complex [cytoplasm]. r_1474_11_rvs_complex_formation, no gene assigned.
- KLMA_50001_folding [cell envelope] → r 1475 11 fwd complex [cytoplasm]. r_1475_11_fwd_complex_formation, no gene assigned.
- KLMA_50001_folding [cell envelope] → r 1475 11 rvs complex [cytoplasm]. r_1475_11_rvs_complex_formation, no gene assigned.
- KLMA_50001_folding [cell envelope] → r 1478 15 fwd complex [cytoplasm]. r_1478_15_fwd_complex_formation, no gene assigned.
- KLMA_50001_folding [cell envelope] → r 1478 15 rvs complex [cytoplasm]. r_1478_15_rvs_complex_formation, no gene assigned.
- KLMA_50001_folding [cell envelope] → r 1479 11 fwd complex [cytoplasm]. r_1479_11_fwd_complex_formation, no gene assigned.
- KLMA_50001_folding [cell envelope] → r 1479 11 rvs complex [cytoplasm]. r_1479_11_rvs_complex_formation, no gene assigned.
- KLMA_50001_folding [cell envelope] → r 1489 11 complex [cytoplasm]. r_1489_11_complex_formation, no gene assigned.
- KLMA_50001_folding [cell envelope] → r 1490 13 fwd complex [cytoplasm]. r_1490_13_fwd_complex_formation, no gene assigned.
- KLMA 50012 peptide [cytoplasm] → KLMA 50012 peptide [mitochondrion]. Importing KLMA_50012 into m, no gene assigned.
- KLMA 50012 subunit [mitochondrion] → KLMA 50012 subunit [cytoplasm]. export KLMA_50012 subunit from m, no gene assigned.
- H2O [cytoplasm] + KLMA 50020 translocate 3 [cytoplasm] → KLMA_50020 [endoplasmic reticulum] + KLMA_50020_sp [endoplasmic reticulum]. KLMA_50020 Signal peptidase, no gene assigned.
- 7 Glucose(3)Mannose(9)GlucoseNAc(2)-PP-dolichol [endoplasmic reticulum] + KLMA_50020 [endoplasmic reticulum] → 7 dolichyl phosphate[endoplasmic reticulum] + KLMA_50020_G3M9 [endoplasmic reticulum]. KLMA_50020_ERNG_NG_OSTC_complex ER N-glycosylation, no gene assigned.
- KLMA_50020_sp [endoplasmic reticulum] → KLMA 50020 sp [cytoplasm]. KLMA_50020_export sp to cytosol, no gene assigned.
- 8 Ubiquitin for Transfer [cytoplasm] + KLMA_50020_M9_misf_G5 [endoplasmic reticulum] → 8 Ubiquitin [cytoplasm] + KLMA 50020 M9 misf G6 [cytoplasm]. KLMA_50020_M9_Survaliancecplx formation of misfoled protein_Yos9p_Hrd1p_Hrd3p, no gene assigned.
- KLMA 50020 M9 misf G6 [cytoplasm] → 14 N-acetyl-alpha-D-glucosamine 1-phosphate [cytoplasm] + 49 D-mannose [endoplasmic reticulum] + KLMA 50020 misfolding [cytoplasm]. KLMA 50020 M9 ERAD sec Dsk2p Rad23p Png1p Uba1p complex, no gene assigned.
- H2O [cytoplasm] + GTP [cytoplasm] + KLMA 50020 M8 GNG G4 mature[Golgi] [Golgi] → H+ [cytoplasm] + phosphate [cytoplasm] + GDP [cytoplasm] + KLMA_50020_folding [cell envelope]. KLMA 50020 M8 GNG G4 mature LDSV Arf1p Sec3p Sec5p Sec6p Sec8p Sec10p Sec15p Exo70p Exo84p Sec4p Chc1p Clc1p, no gene assigned.
- KLMA_50020_folding [cell envelope] → r 1176 3 fwd complex [cytoplasm]. r_1176_3_fwd_complex_formation, no gene assigned.
- KLMA_50020_folding [cell envelope] → r 1176 3 rvs complex [cytoplasm]. r_1176_3_rvs_complex_formation, no gene assigned.
- H2O [cytoplasm] + KLMA 50032 translocate 3 [cytoplasm] → KLMA_50032 [endoplasmic reticulum] + KLMA_50032_sp [endoplasmic reticulum]. KLMA_50032 Signal peptidase, no gene assigned.
- dolichyl D-mannosyl phosphate [endoplasmic reticulum] + KLMA_50032 [endoplasmic reticulum] → dolichyl phosphate[endoplasmic reticulum] + KLMA_50032_OG_M1 [endoplasmic reticulum]. KLMA_50032_OG_EROG_Pmt2p_Pmt5p_Pmt1p_Pmt6p_Pmt4p_Pmt3p_complex ER O-glycosylation, no gene assigned.
- 2 Glucose(3)Mannose(9)GlucoseNAc(2)-PP-dolichol [endoplasmic reticulum] + KLMA_50032_OG_M1 [endoplasmic reticulum] → 2 dolichyl phosphate[endoplasmic reticulum] + KLMA_50032_OG_M1_G3M9 [endoplasmic reticulum]. KLMA_50032_OG_M1_ERNG_NG_OSTC_complex ER N-glycosylation, no gene assigned.
- KLMA_50032_sp [endoplasmic reticulum] → KLMA 50032 sp [cytoplasm]. KLMA_50032_export sp to cytosol, no gene assigned.
- 8 Ubiquitin for Transfer [cytoplasm] + KLMA_50032_OG_M1_M9_misf_G5 [endoplasmic reticulum] → 8 Ubiquitin [cytoplasm] + KLMA 50032 OG M1 M9 misf G6 [cytoplasm]. KLMA_50032_OG_M1_M9_Survaliancecplx formation of misfoled protein_Yos9p_Hrd1p_Hrd3p, no gene assigned.
- KLMA 50032 OG M1 M9 misf G6 [cytoplasm] → 4 N-acetyl-alpha-D-glucosamine 1-phosphate [cytoplasm] + 15 D-mannose [endoplasmic reticulum] + KLMA 50032 misfolding [cytoplasm]. KLMA 50032 OG M1 M9 ERAD sec Dsk2p Rad23p Png1p Uba1p complex, no gene assigned.
- H2O [cytoplasm] + GTP [cytoplasm] + KLMA 50032 OG M1 M8 GNG G4 GOG G2 mature[Golgi] [Golgi] → H+ [cytoplasm] + phosphate [cytoplasm] + GDP [cytoplasm] + KLMA_50032_folding [cell envelope]. KLMA 50032 OG M1 M8 GNG G4 GOG G2 mature LDSV Arf1p Sec3p Sec5p Sec6p Sec8p Sec10p Sec15p Exo70p Exo84p Sec4p Chc1p Clc1p, no gene assigned.
- KLMA_50032_folding [cell envelope] → r 1321 4 fwd complex [cytoplasm]. r_1321_4_fwd_complex_formation, no gene assigned.
- KLMA_50032_folding [cell envelope] → r 1321 4 rvs complex [cytoplasm]. r_1321_4_rvs_complex_formation, no gene assigned.
- KLMA_50032_folding [cell envelope] → r 1323 4 fwd complex [cytoplasm]. r_1323_4_fwd_complex_formation, no gene assigned.
- KLMA_50032_folding [cell envelope] → r 1323 4 rvs complex [cytoplasm]. r_1323_4_rvs_complex_formation, no gene assigned.
- KLMA_50032_folding [cell envelope] → r 1324 4 fwd complex [cytoplasm]. r_1324_4_fwd_complex_formation, no gene assigned.
- KLMA_50032_folding [cell envelope] → r 1324 4 rvs complex [cytoplasm]. r_1324_4_rvs_complex_formation, no gene assigned.
- KLMA_50032_folding [cell envelope] → r 1326 4 fwd complex [cytoplasm]. r_1326_4_fwd_complex_formation, no gene assigned.
- KLMA_50032_folding [cell envelope] → r 1326 4 rvs complex [cytoplasm]. r_1326_4_rvs_complex_formation, no gene assigned.
- KLMA_50032_folding [cell envelope] → r 1331 4 fwd complex [cytoplasm]. r_1331_4_fwd_complex_formation, no gene assigned.
- KLMA_50032_folding [cell envelope] → r 1331 4 rvs complex [cytoplasm]. r_1331_4_rvs_complex_formation, no gene assigned.
- KLMA_50032_folding [cell envelope] → r 1334 4 fwd complex [cytoplasm]. r_1334_4_fwd_complex_formation, no gene assigned.
- KLMA_50032_folding [cell envelope] → r 1334 4 rvs complex [cytoplasm]. r_1334_4_rvs_complex_formation, no gene assigned.
- KLMA_50032_folding [cell envelope] → r 1335 4 fwd complex [cytoplasm]. r_1335_4_fwd_complex_formation, no gene assigned.
- KLMA_50032_folding [cell envelope] → r 1335 4 rvs complex [cytoplasm]. r_1335_4_rvs_complex_formation, no gene assigned.
- KLMA_50032_folding [cell envelope] → r 1336 4 fwd complex [cytoplasm]. r_1336_4_fwd_complex_formation, no gene assigned.
- KLMA_50032_folding [cell envelope] → r 1336 4 rvs complex [cytoplasm]. r_1336_4_rvs_complex_formation, no gene assigned.
- KLMA_50032_folding [cell envelope] → r 1337 4 fwd complex [cytoplasm]. r_1337_4_fwd_complex_formation, no gene assigned.
- KLMA_50032_folding [cell envelope] → r 1337 4 rvs complex [cytoplasm]. r_1337_4_rvs_complex_formation, no gene assigned.
- KLMA_50032_folding [cell envelope] → r 1338 4 fwd complex [cytoplasm]. r_1338_4_fwd_complex_formation, no gene assigned.
- KLMA_50032_folding [cell envelope] → r 1338 4 rvs complex [cytoplasm]. r_1338_4_rvs_complex_formation, no gene assigned.
- KLMA_50032_folding [cell envelope] → r 1339 4 fwd complex [cytoplasm]. r_1339_4_fwd_complex_formation, no gene assigned.
- KLMA_50032_folding [cell envelope] → r 1339 4 rvs complex [cytoplasm]. r_1339_4_rvs_complex_formation, no gene assigned.
- KLMA_50032_folding [cell envelope] → r 1343 4 fwd complex [cytoplasm]. r_1343_4_fwd_complex_formation, no gene assigned.
- KLMA_50032_folding [cell envelope] → r 1343 4 rvs complex [cytoplasm]. r_1343_4_rvs_complex_formation, no gene assigned.
- KLMA_50032_folding [cell envelope] → r 1344 4 fwd complex [cytoplasm]. r_1344_4_fwd_complex_formation, no gene assigned.
- KLMA_50032_folding [cell envelope] → r 1344 4 rvs complex [cytoplasm]. r_1344_4_rvs_complex_formation, no gene assigned.
- KLMA_50032_folding [cell envelope] → r 1350 4 fwd complex [cytoplasm]. r_1350_4_fwd_complex_formation, no gene assigned.
- KLMA_50032_folding [cell envelope] → r 1350 4 rvs complex [cytoplasm]. r_1350_4_rvs_complex_formation, no gene assigned.
- KLMA_50032_folding [cell envelope] → r 1355 4 fwd complex [cytoplasm]. r_1355_4_fwd_complex_formation, no gene assigned.
- KLMA_50032_folding [cell envelope] → r 1355 4 rvs complex [cytoplasm]. r_1355_4_rvs_complex_formation, no gene assigned.
- KLMA_50032_folding [cell envelope] → r 1380 4 fwd complex [cytoplasm]. r_1380_4_fwd_complex_formation, no gene assigned.
- KLMA_50032_folding [cell envelope] → r 1380 4 rvs complex [cytoplasm]. r_1380_4_rvs_complex_formation, no gene assigned.
- KLMA_50032_folding [cell envelope] → r 1381 4 fwd complex [cytoplasm]. r_1381_4_fwd_complex_formation, no gene assigned.
- KLMA_50032_folding [cell envelope] → r 1381 4 rvs complex [cytoplasm]. r_1381_4_rvs_complex_formation, no gene assigned.
- KLMA_50032_folding [cell envelope] → r 1382 5 fwd complex [cytoplasm]. r_1382_5_fwd_complex_formation, no gene assigned.
- KLMA_50032_folding [cell envelope] → r 1382 5 rvs complex [cytoplasm]. r_1382_5_rvs_complex_formation, no gene assigned.
- KLMA_50032_folding [cell envelope] → r 1390 4 fwd complex [cytoplasm]. r_1390_4_fwd_complex_formation, no gene assigned.
- KLMA_50032_folding [cell envelope] → r 1390 4 rvs complex [cytoplasm]. r_1390_4_rvs_complex_formation, no gene assigned.
- KLMA_50032_folding [cell envelope] → r 1392 4 fwd complex [cytoplasm]. r_1392_4_fwd_complex_formation, no gene assigned.
- KLMA_50032_folding [cell envelope] → r 1392 4 rvs complex [cytoplasm]. r_1392_4_rvs_complex_formation, no gene assigned.
- KLMA_50032_folding [cell envelope] → r 1395 4 fwd complex [cytoplasm]. r_1395_4_fwd_complex_formation, no gene assigned.
- KLMA_50032_folding [cell envelope] → r 1395 4 rvs complex [cytoplasm]. r_1395_4_rvs_complex_formation, no gene assigned.
- KLMA_50032_folding [cell envelope] → r 1398 4 fwd complex [cytoplasm]. r_1398_4_fwd_complex_formation, no gene assigned.
- KLMA_50032_folding [cell envelope] → r 1398 4 rvs complex [cytoplasm]. r_1398_4_rvs_complex_formation, no gene assigned.
- KLMA_50032_folding [cell envelope] → r 1426 4 fwd complex [cytoplasm]. r_1426_4_fwd_complex_formation, no gene assigned.
- KLMA_50032_folding [cell envelope] → r 1426 4 rvs complex [cytoplasm]. r_1426_4_rvs_complex_formation, no gene assigned.
- KLMA_50032_folding [cell envelope] → r 1434 4 fwd complex [cytoplasm]. r_1434_4_fwd_complex_formation, no gene assigned.
- KLMA_50032_folding [cell envelope] → r 1434 4 rvs complex [cytoplasm]. r_1434_4_rvs_complex_formation, no gene assigned.
- KLMA_50032_folding [cell envelope] → r 1562 4 fwd complex [cytoplasm]. r_1562_4_fwd_complex_formation, no gene assigned.
- KLMA_50032_folding [cell envelope] → r 1562 4 rvs complex [cytoplasm]. r_1562_4_rvs_complex_formation, no gene assigned.
- 15 ATP [cytoplasm] + 15 H2O [cytoplasm] + KLMA 50040 translocate 3 [cytoplasm] → 15 H+ [cytoplasm] + 15 ADP [cytoplasm] + 15 phosphate [cytoplasm] + KLMA_50040 [endoplasmic reticulum]. KLMA_50040_Post_translation_PSTA_sec_BIP_NEFS_complex, no gene assigned.
- 8 Ubiquitin for Transfer [cytoplasm] + KLMA_50040_misf_G5 [endoplasmic reticulum] → 8 Ubiquitin [cytoplasm] + KLMA 50040 misf G6 [cytoplasm]. KLMA_50040_Survaliancecplx formation of misfoled protein_Yos9p_Hrd1p_Hrd3p, no gene assigned.
- H2O [cytoplasm] + GTP [cytoplasm] + KLMA 50040 mature[Golgi] [Golgi] → H+ [cytoplasm] + phosphate [cytoplasm] + GDP [cytoplasm] + KLMA_50040_folding [cell envelope]. KLMA 50040 mature LDSV Arf1p Sec3p Sec5p Sec6p Sec8p Sec10p Sec15p Exo70p Exo84p Sec4p Chc1p Clc1p, no gene assigned.
- KLMA_50040_folding [cell envelope] → r 1318 1 complex [cytoplasm]. r_1318_1_complex_formation, no gene assigned.
- KLMA_50040_folding [cell envelope] → r 1319 1 fwd complex [cytoplasm]. r_1319_1_fwd_complex_formation, no gene assigned.
- KLMA_50040_folding [cell envelope] → r 1319 1 rvs complex [cytoplasm]. r_1319_1_rvs_complex_formation, no gene assigned.
- KLMA_50040_folding [cell envelope] → r 1322 1 complex [cytoplasm]. r_1322_1_complex_formation, no gene assigned.
- KLMA_50040_folding [cell envelope] → r 1327 1 complex [cytoplasm]. r_1327_1_complex_formation, no gene assigned.
- KLMA_50040_folding [cell envelope] → r 1330 1 complex [cytoplasm]. r_1330_1_complex_formation, no gene assigned.
- KLMA_50040_folding [cell envelope] → r 1332 1 complex [cytoplasm]. r_1332_1_complex_formation, no gene assigned.
- KLMA_50040_folding [cell envelope] → r 1340 1 complex [cytoplasm]. r_1340_1_complex_formation, no gene assigned.
- KLMA_50040_folding [cell envelope] → r 1342 1 complex [cytoplasm]. r_1342_1_complex_formation, no gene assigned.
- KLMA_50040_folding [cell envelope] → r 1345 1 complex [cytoplasm]. r_1345_1_complex_formation, no gene assigned.
- KLMA_50040_folding [cell envelope] → r 1346 1 fwd complex [cytoplasm]. r_1346_1_fwd_complex_formation, no gene assigned.
- KLMA_50040_folding [cell envelope] → r 1346 1 rvs complex [cytoplasm]. r_1346_1_rvs_complex_formation, no gene assigned.
- KLMA_50040_folding [cell envelope] → r 1354 1 complex [cytoplasm]. r_1354_1_complex_formation, no gene assigned.
- KLMA_50040_folding [cell envelope] → r 1356 1 complex [cytoplasm]. r_1356_1_complex_formation, no gene assigned.
- KLMA_50040_folding [cell envelope] → r 1357 1 complex [cytoplasm]. r_1357_1_complex_formation, no gene assigned.
- KLMA_50040_folding [cell envelope] → r 1359 1 complex [cytoplasm]. r_1359_1_complex_formation, no gene assigned.
- KLMA_50040_folding [cell envelope] → r 1361 1 complex [cytoplasm]. r_1361_1_complex_formation, no gene assigned.
- KLMA_50040_folding [cell envelope] → r 1362 1 complex [cytoplasm]. r_1362_1_complex_formation, no gene assigned.
- KLMA_50040_folding [cell envelope] → r 1363 1 complex [cytoplasm]. r_1363_1_complex_formation, no gene assigned.
- KLMA_50040_folding [cell envelope] → r 1364 1 complex [cytoplasm]. r_1364_1_complex_formation, no gene assigned.
- KLMA_50040_folding [cell envelope] → r 1365 1 complex [cytoplasm]. r_1365_1_complex_formation, no gene assigned.
- KLMA_50040_folding [cell envelope] → r 1367 1 complex [cytoplasm]. r_1367_1_complex_formation, no gene assigned.
- KLMA_50040_folding [cell envelope] → r 1368 1 complex [cytoplasm]. r_1368_1_complex_formation, no gene assigned.
- KLMA_50040_folding [cell envelope] → r 1369 1 complex [cytoplasm]. r_1369_1_complex_formation, no gene assigned.
- KLMA_50040_folding [cell envelope] → r 1370 1 complex [cytoplasm]. r_1370_1_complex_formation, no gene assigned.
- KLMA_50040_folding [cell envelope] → r 1371 1 complex [cytoplasm]. r_1371_1_complex_formation, no gene assigned.
- KLMA_50040_folding [cell envelope] → r 1373 1 complex [cytoplasm]. r_1373_1_complex_formation, no gene assigned.
- KLMA_50040_folding [cell envelope] → r 1374 1 complex [cytoplasm]. r_1374_1_complex_formation, no gene assigned.
- KLMA_50040_folding [cell envelope] → r 1375 1 complex [cytoplasm]. r_1375_1_complex_formation, no gene assigned.
- KLMA_50040_folding [cell envelope] → r 1376 1 complex [cytoplasm]. r_1376_1_complex_formation, no gene assigned.
- KLMA_50040_folding [cell envelope] → r 1377 1 complex [cytoplasm]. r_1377_1_complex_formation, no gene assigned.
- KLMA_50040_folding [cell envelope] → r 1378 1 complex [cytoplasm]. r_1378_1_complex_formation, no gene assigned.
- KLMA_50040_folding [cell envelope] → r 1379 1 complex [cytoplasm]. r_1379_1_complex_formation, no gene assigned.
- KLMA_50040_folding [cell envelope] → r 1401 1 complex [cytoplasm]. r_1401_1_complex_formation, no gene assigned.
- KLMA_50040_folding [cell envelope] → r 1402 1 complex [cytoplasm]. r_1402_1_complex_formation, no gene assigned.
- KLMA_50040_folding [cell envelope] → r 1403 1 complex [cytoplasm]. r_1403_1_complex_formation, no gene assigned.
- KLMA_50040_folding [cell envelope] → r 1559 1 complex [cytoplasm]. r_1559_1_complex_formation, no gene assigned.
- KLMA_50040_folding [cell envelope] → r 1560 1 complex [cytoplasm]. r_1560_1_complex_formation, no gene assigned.
- 15 ATP [cytoplasm] + 15 H2O [cytoplasm] + KLMA 50049 translocate 3 [cytoplasm] → 15 H+ [cytoplasm] + 15 ADP [cytoplasm] + 15 phosphate [cytoplasm] + KLMA_50049 [endoplasmic reticulum]. KLMA_50049_Post_translation_PSTA_sec_BIP_NEFS_complex, no gene assigned.
- 8 Ubiquitin for Transfer [cytoplasm] + KLMA_50049_misf_G5 [endoplasmic reticulum] → 8 Ubiquitin [cytoplasm] + KLMA 50049 misf G6 [cytoplasm]. KLMA_50049_Survaliancecplx formation of misfoled protein_Yos9p_Hrd1p_Hrd3p, no gene assigned.
- H2O [cytoplasm] + GTP [cytoplasm] + KLMA 50049 mature[Golgi] [Golgi] → H+ [cytoplasm] + phosphate [cytoplasm] + GDP [cytoplasm] + KLMA_50049_folding [cell envelope]. KLMA 50049 mature LDSV Arf1p Sec3p Sec5p Sec6p Sec8p Sec10p Sec15p Exo70p Exo84p Sec4p Chc1p Clc1p, no gene assigned.
- KLMA_50049_folding [cell envelope] → r 1394 8 fwd complex [cytoplasm]. r_1394_8_fwd_complex_formation, no gene assigned.
- KLMA_50049_folding [cell envelope] → r 1394 8 rvs complex [cytoplasm]. r_1394_8_rvs_complex_formation, no gene assigned.
- KLMA_50049_folding [cell envelope] → r 1396 4 complex [cytoplasm]. r_1396_4_complex_formation, no gene assigned.
- KLMA_50049_folding [cell envelope] → r 1404 4 complex [cytoplasm]. r_1404_4_complex_formation, no gene assigned.
- KLMA 50050 peptide [cytoplasm] → KLMA 50050 peptide [mitochondrion]. Importing KLMA_50050 into m, no gene assigned.
- KLMA 50050 subunit [mitochondrion] → KLMA 50050 subunit [cytoplasm]. export KLMA_50050 subunit from m, no gene assigned.
- H2O [cytoplasm] + KLMA 50065 translocate 3 [cytoplasm] → KLMA_50065 [endoplasmic reticulum] + KLMA_50065_sp [endoplasmic reticulum]. KLMA_50065 Signal peptidase, no gene assigned.
- KLMA_50065_sp [endoplasmic reticulum] → KLMA 50065 sp [cytoplasm]. KLMA_50065_export sp to cytosol, no gene assigned.
- 8 Ubiquitin for Transfer [cytoplasm] + KLMA_50065_misf_G5 [endoplasmic reticulum] → 8 Ubiquitin [cytoplasm] + KLMA 50065 misf G6 [cytoplasm]. KLMA_50065_Survaliancecplx formation of misfoled protein_Yos9p_Hrd1p_Hrd3p, no gene assigned.
- H2O [cytoplasm] + GTP [cytoplasm] + KLMA 50065 mature[Golgi] [Golgi] → H+ [cytoplasm] + phosphate [cytoplasm] + GDP [cytoplasm] + KLMA_50065_folding [cell envelope]. KLMA 50065 mature LDSV Arf1p Sec3p Sec5p Sec6p Sec8p Sec10p Sec15p Exo70p Exo84p Sec4p Chc1p Clc1p, no gene assigned.
- KLMA_50065_folding [cell envelope] → r 1584 5 fwd complex [cytoplasm]. r_1584_5_fwd_complex_formation, no gene assigned.
- KLMA_50065_folding [cell envelope] → r 1584 5 rvs complex [cytoplasm]. r_1584_5_rvs_complex_formation, no gene assigned.
- KLMA_50065_folding [cell envelope] → r 1643 5 fwd complex [cytoplasm]. r_1643_5_fwd_complex_formation, no gene assigned.
- KLMA_50065_folding [cell envelope] → r 1643 5 rvs complex [cytoplasm]. r_1643_5_rvs_complex_formation, no gene assigned.
- H2O [cytoplasm] + KLMA 50071 translocate 3 [cytoplasm] → KLMA_50071 [endoplasmic reticulum] + KLMA_50071_sp [endoplasmic reticulum]. KLMA_50071 Signal peptidase, no gene assigned.
- 3 Glucose(3)Mannose(9)GlucoseNAc(2)-PP-dolichol [endoplasmic reticulum] + KLMA_50071 [endoplasmic reticulum] → 3 dolichyl phosphate[endoplasmic reticulum] + KLMA_50071_G3M9 [endoplasmic reticulum]. KLMA_50071_ERNG_NG_OSTC_complex ER N-glycosylation, no gene assigned.
- KLMA_50071_sp [endoplasmic reticulum] → KLMA 50071 sp [cytoplasm]. KLMA_50071_export sp to cytosol, no gene assigned.
- 8 Ubiquitin for Transfer [cytoplasm] + KLMA_50071_M9_misf_G5 [endoplasmic reticulum] → 8 Ubiquitin [cytoplasm] + KLMA 50071 M9 misf G6 [cytoplasm]. KLMA 50071 M9 ERADM sec Sbh1p Sss1p Ssh1p Cdc48p Ubx2p Ufd1p Npl4p complex, no gene assigned.
- KLMA 50071 M9 misf G6 [cytoplasm] → 6 N-acetyl-alpha-D-glucosamine 1-phosphate [cytoplasm] + 21 D-mannose [endoplasmic reticulum] + KLMA 50071 misfolding [cytoplasm]. KLMA 50071 M9 ERAD sec Dsk2p Rad23p Png1p Uba1p complex, no gene assigned.
- 2 H2O [cytoplasm] + 2 GTP [cytoplasm] + KLMA 50071 M8 GNG G4 mature[Golgi] [Golgi] → 2 H+ [cytoplasm] + 2 phosphate [cytoplasm] + 2 GDP [cytoplasm] + KLMA 50071 M8 GNG G4 mature COPI G1 [cytoplasm]. KLMA 50071 M8 GNG G4 mature GLER COPI formation Arf1p Gea1p Gea2p Rer1p Erd2p Cop1p Sec26p Sec27p Sec21p Ret2p Sec28p Ret3p, no gene assigned.
- KLMA 50071 M8 GNG G4 mature COPI G1 [cytoplasm] → KLMA_50071_mature [endoplasmic reticulum]. KLMA 50071 M8 GNG G4 mature GLER COPI uncoating and fission Rer1p Ret2p Cop1p Sec27p Sec21p Bet1p, no gene assigned.
- KLMA_50071_mature [endoplasmic reticulum] → KLMA_50071_folding [endoplasmic reticulum membrane]. KLMA_50071_M8_GNG_G4_mature_GLER3_final demand, no gene assigned.
- KLMA_50071_folding [endoplasmic reticulum membrane] → r 0917 complex [cytoplasm]. r_0917_complex_formation, no gene assigned.
- KLMA_50071_folding [endoplasmic reticulum membrane] → r 0918 complex [cytoplasm]. r_0918_complex_formation, no gene assigned.
- 8 ATP [cytoplasm] + 8 H2O [cytoplasm] + KLMA 50073 translocate 3 [cytoplasm] → 8 H+ [cytoplasm] + 8 ADP [cytoplasm] + 8 phosphate [cytoplasm] + KLMA_50073 [endoplasmic reticulum]. KLMA_50073_Post_translation_PSTA_sec_BIP_NEFS_complex, no gene assigned.
- 8 Ubiquitin for Transfer [cytoplasm] + KLMA_50073_misf_G5 [endoplasmic reticulum] → 8 Ubiquitin [cytoplasm] + KLMA 50073 misf G6 [cytoplasm]. KLMA_50073_ERADM_sec_Sbh1p_Sss1p_Ssh1p_Cdc48p_Ubx2p_Ufd1p_Npl4p_complex, no gene assigned.
- 2 H2O [cytoplasm] + 2 GTP [cytoplasm] + KLMA 50073 mature[Golgi] [Golgi] → 2 H+ [cytoplasm] + 2 phosphate [cytoplasm] + 2 GDP [cytoplasm] + KLMA 50073 mature COPI G1 [cytoplasm]. KLMA 50073 mature GLER COPI formation Arf1p Gea1p Gea2p Rer1p Erd2p Cop1p Sec26p Sec27p Sec21p Ret2p Sec28p Ret3p, no gene assigned.
- KLMA 50073 mature COPI G1 [cytoplasm] → KLMA_50073_mature [endoplasmic reticulum]. KLMA 50073 mature GLER COPI uncoating and fission Rer1p Ret2p Cop1p Sec27p Sec21p Bet1p, no gene assigned.
- KLMA_50073_mature [endoplasmic reticulum] → KLMA_50073_folding [endoplasmic reticulum membrane]. KLMA_50073_mature_GLER3_final demand, no gene assigned.
- KLMA_50073_folding [endoplasmic reticulum membrane] → r 0398 complex [cytoplasm]. r_0398_complex_formation, no gene assigned.
- 12 ATP [cytoplasm] + 12 H2O [cytoplasm] + KLMA 50087 translocate 3 [cytoplasm] → 12 H+ [cytoplasm] + 12 ADP [cytoplasm] + 12 phosphate [cytoplasm] + KLMA_50087 [endoplasmic reticulum]. KLMA_50087_Post_translation_PSTA_sec_BIP_NEFS_complex, no gene assigned.
- 8 Ubiquitin for Transfer [cytoplasm] + KLMA_50087_misf_G5 [endoplasmic reticulum] → 8 Ubiquitin [cytoplasm] + KLMA 50087 misf G6 [cytoplasm]. KLMA_50087_ERADM_sec_Sbh1p_Sss1p_Ssh1p_Cdc48p_Ubx2p_Ufd1p_Npl4p_complex, no gene assigned.
- 2 H2O [cytoplasm] + 2 GTP [cytoplasm] + KLMA 50087 mature[Golgi] [Golgi] → 2 H+ [cytoplasm] + 2 phosphate [cytoplasm] + 2 GDP [cytoplasm] + KLMA 50087 mature COPI G1 [cytoplasm]. KLMA 50087 mature GLER COPI formation Arf1p Gea1p Gea2p Rer1p Erd2p Cop1p Sec26p Sec27p Sec21p Ret2p Sec28p Ret3p, no gene assigned.
- KLMA 50087 mature COPI G1 [cytoplasm] → KLMA_50087_mature [endoplasmic reticulum]. KLMA 50087 mature GLER COPI uncoating and fission Rer1p Ret2p Cop1p Sec27p Sec21p Bet1p, no gene assigned.
- KLMA 50095 peptide [cytoplasm] → KLMA 50095 peptide [mitochondrion]. Importing KLMA_50095 into m, no gene assigned.
- KLMA 50095 subunit [mitochondrion] → KLMA 50095 subunit [cytoplasm]. export KLMA_50095 subunit from m, no gene assigned.